One subsystem of Listeria_monocytogenes_FSL_R2_561 (opencobra/cobratoolbox), a genome-scale metabolic model of Listeria monocytogenes: 16 reactions and 12 genes.

1. L-aspartate oxidase, EC 1.4.3.16, 1.4.3.2
   Water + L-aspartate(1-) + O2 => Ammonium + Hydrogen peroxide + Oxaloacetate  (cytosol)
   Genes: 393126.8.peg.2110

2. L-aspartate oxidase, EC 1.5.99
   Fumarate + L-aspartate(1-) => proton + Iminoaspartate + Succinate  (cytosol)

3. quinolinate synthase, EC 2.5.1.72
   Iminoaspartate + Dihydroxyacetone phosphate => 2 Water + hydrogenphosphate + quinolinate(2-)  (cytosol)
   Genes: 393126.8.peg.2112

4. nicotinate-nucleotide diphosphorylase (carboxylating), EC 2.4.2.19
   2 proton + 5-Phospho-alpha-D-ribose 1-diphosphate + quinolinate(2-) => carbon dioxide + Diphosphate + Nicotinate D-ribonucleotide  (cytosol)
   Genes: 393126.8.peg.2111

5. nicotinate-nucleotide adenylyltransferase, EC 2.7.7.1, 2.7.7.18
   proton + ATP + Nicotinate D-ribonucleotide => Diphosphate + Deamino-NAD+  (cytosol)
   Genes: 393126.8.peg.1567

6. NAD synthase (nh3), EC 6.3.1.5, 6.3.5.1
   ATP + Ammonium + Deamino-NAD+ => proton + AMP + Diphosphate + Nicotinamide adenine dinucleotide  (cytosol)
   Genes: 393126.8.peg.1123

7. NAD synthase (glutamine-hydrolysing), EC 6.3.5.1
   Water + ATP + L-glutamine + Deamino-NAD+ => proton + AMP + Diphosphate + Nicotinamide adenine dinucleotide + L-glutamate(1-)  (cytosol)

8. Nicotinate-nucleotide dimethylbenzimidazole phosphoribosyltransferase, EC 2.4.2.21
   Nicotinate D-ribonucleotide + 5,6-Dimethylbenzimidazole => proton + Nicotinate + N1-(5-Phospho-alpha-D-ribosyl)-5,6-dimethylbenzimidazole  (cytosol)

9. NAPRTase, EC 2.4.2.11
   proton + 5-Phospho-alpha-D-ribose 1-diphosphate + Nicotinate => Diphosphate + Nicotinate D-ribonucleotide  (cytosol)
   Genes: 393126.8.peg.1122

10. Nicotinate D-ribonucleotide phosphohydrolase, EC 3.1.3.-, 3.1.3.5
   Water + Nicotinate D-ribonucleotide => hydrogenphosphate + Nicotinate D-ribonucleoside  (cytosol)
   Genes: 393126.8.peg.131

11. nucleotide phosphatase, EC 2.4.2.1
   proton + Nicotinate + alpha-D-Ribose 1-phosphate <=> hydrogenphosphate + Nicotinate D-ribonucleoside  (cytosol)
   Genes: 393126.8.peg.2039 or 393126.8.peg.1942

12. L-aspartate oxidase, EC 1.4.3.16
   L-aspartate(1-) + O2 => proton + Hydrogen peroxide + Iminoaspartate  (cytosol)
   Genes: 393126.8.peg.2110

13. NAD kinase, EC 2.7.1.23
   ATP + Nicotinamide adenine dinucleotide => Nicotinamide adenine dinucleotide phosphate + proton + ADP  (cytosol)
   Genes: 393126.8.peg.1666 or 393126.8.peg.995

14. NAD kinase (dTTP), EC 2.7.1.23
   Nicotinamide adenine dinucleotide + dTTP => Nicotinamide adenine dinucleotide phosphate + proton + dTDP  (cytosol)
   Genes: 393126.8.peg.1666 or 393126.8.peg.995

15. purine-nucleoside phosphorylase, EC 2.4.2, 2.4.2.1
   hydrogenphosphate + N-Ribosylnicotinamide <=> proton + Nicotinamide + alpha-D-Ribose 1-phosphate  (cytosol)
   Genes: 393126.8.peg.2039 or (393126.8.peg.2039 or 393126.8.peg.1942)

16. nicotinamidase, EC 3.5.1.19
   Water + Nicotinamide => Ammonium + Nicotinate  (cytosol)
   Genes: 393126.8.peg.2665

Genes: 393126.8.peg.2110, 393126.8.peg.1666, 393126.8.peg.995, 393126.8.peg.1123, 393126.8.peg.1122, 393126.8.peg.2665, 393126.8.peg.1567, 393126.8.peg.2111, 393126.8.peg.2039, 393126.8.peg.1942, 393126.8.peg.131, 393126.8.peg.2112

Subsystem: NAD metabolism